A KEGG organism pathway
Organism: Streptomyces sp. YIM 121038 (Prokaryotes > Bacteria > Actinomycetota > Streptomyces)
Derived from the reference map by orthology, which does not show that the pathway is active here.

Reaction sequence 1:
(1) Pyruvate => (S)-2-Acetolactate. (S)-2-Acetolactate + CO2 <=> 2 Pyruvate (R00226, EC 2.2.1.6). Catalysed by acetolactate synthase I/II/III large subunit: ilvX1 (C9F11_09040), ilvB1 (C9F11_15345), ilvB2 (C9F11_28575), ilvX2 (C9F11_41725); acetolactate synthase I/III small subunit: ilvH (C9F11_28580).
(2) (S)-2-Acetolactate <=> 3-Hydroxy-3-methyl-2-oxobutanoic acid (R05071, EC 1.1.1.86). Catalysed by ketol-acid reductoisomerase: ilvC (C9F11_28585).
(3) 3-Hydroxy-3-methyl-2-oxobutanoic acid => (R)-2,3-Dihydroxy-3-methylbutanoate. (R)-2,3-Dihydroxy-3-methylbutanoate + NADP+ <=> 3-Hydroxy-3-methyl-2-oxobutanoic acid + NADPH + H+ (R04440, EC 1.1.1.86). Catalysed by ketol-acid reductoisomerase: ilvC.
* Alternative to steps 2-3: (S)-2-Acetolactate => (R)-2,3-Dihydroxy-3-methylbutanoate. (R)-2,3-Dihydroxy-3-methylbutanoate + NADP+ <=> (S)-2-Acetolactate + NADPH + H+ (R04439, EC 1.1.1.86). Catalysed by ketol-acid reductoisomerase: ilvC.
(4) (R)-2,3-Dihydroxy-3-methylbutanoate => 3-Methyl-2-oxobutanoic acid. (R)-2,3-Dihydroxy-3-methylbutanoate <=> 3-Methyl-2-oxobutanoic acid + H2O (R04441, EC 4.2.1.9). Catalysed by dihydroxy-acid dehydratase: ilvD (C9F11_23510).
(5) 3-Methyl-2-oxobutanoic acid <=> L-Valine. L-Valine + 2-Oxoglutarate <=> 3-Methyl-2-oxobutanoic acid + L-Glutamate (R01214, EC 2.6.1.42). Catalysed by branched-chain amino acid aminotransferase: dat1 (C9F11_08065), ilvE1 (C9F11_28680), ilvE2 (C9F11_33955).
(6) New starting compound: 2-Oxobutanoate => (S)-2-Aceto-2-hydroxybutanoate. Pyruvate + 2-Oxobutanoate <=> (S)-2-Aceto-2-hydroxybutanoate + CO2 (R08648, EC 2.2.1.6). Catalysed by acetolactate synthase I/II/III large subunit: ilvX1, ilvB1, ilvB2, ilvX2; acetolactate synthase I/III small subunit: ilvH.
(7) (S)-2-Aceto-2-hydroxybutanoate <=> (R)-3-Hydroxy-3-methyl-2-oxopentanoate (R05069, EC 1.1.1.86). Catalysed by ketol-acid reductoisomerase: ilvC.
(8) (R)-3-Hydroxy-3-methyl-2-oxopentanoate => (R)-2,3-Dihydroxy-3-methylpentanoate. (R)-2,3-Dihydroxy-3-methylpentanoate + NADP+ <=> (R)-3-Hydroxy-3-methyl-2-oxopentanoate + NADPH + H+ (R05068, EC 1.1.1.86). Catalysed by ketol-acid reductoisomerase: ilvC.
(9) (R)-2,3-Dihydroxy-3-methylpentanoate => (S)-3-Methyl-2-oxopentanoic acid. (R)-2,3-Dihydroxy-3-methylpentanoate <=> (S)-3-Methyl-2-oxopentanoic acid + H2O (R05070, EC 4.2.1.9). Catalysed by dihydroxy-acid dehydratase: ilvD.
(10) (S)-3-Methyl-2-oxopentanoic acid <=> L-Isoleucine. L-Isoleucine + 2-Oxoglutarate <=> (S)-3-Methyl-2-oxopentanoic acid + L-Glutamate (R02199, EC 2.6.1.42). Catalysed by branched-chain amino acid aminotransferase: dat1, ilvE1, ilvE2.

Reaction sequence 2:
(1) L-Aspartate => 4-Phospho-L-aspartate. ATP + L-Aspartate <=> ADP + 4-Phospho-L-aspartate (R00480, EC 2.7.2.4). Catalysed by aspartate kinase: ask (C9F11_22500).
(2) 4-Phospho-L-aspartate => L-Aspartate 4-semialdehyde. L-Aspartate 4-semialdehyde + Orthophosphate + NADP+ <=> 4-Phospho-L-aspartate + NADPH + H+ (R02291, EC 1.2.1.11). Catalysed by aspartate-semialdehyde dehydrogenase: asd1 (C9F11_14830), asd2 (C9F11_22505).
(3) L-Aspartate 4-semialdehyde => (2S,4S)-4-Hydroxy-2,3,4,5-tetrahydrodipicolinate. L-Aspartate 4-semialdehyde + Pyruvate <=> (2S,4S)-4-Hydroxy-2,3,4,5-tetrahydrodipicolinate + H2O (R10147, EC 4.3.3.7). Catalysed by 4-hydroxy-tetrahydrodipicolinate synthase: dapA1 (C9F11_04020), dapA2 (C9F11_05575), yagE (C9F11_14155), dapA3 (C9F11_29560).
(4) (2S,4S)-4-Hydroxy-2,3,4,5-tetrahydrodipicolinate => 2,3,4,5-Tetrahydrodipicolinate. 2,3,4,5-Tetrahydrodipicolinate + NAD+ + H2O <=> (2S,4S)-4-Hydroxy-2,3,4,5-tetrahydrodipicolinate + NADH + H+ (R04198, EC 1.17.1.8). Catalysed by 4-hydroxy-tetrahydrodipicolinate reductase: dapB (C9F11_29540). Alternatively: 2,3,4,5-Tetrahydrodipicolinate + NADP+ + H2O <=> (2S,4S)-4-Hydroxy-2,3,4,5-tetrahydrodipicolinate + NADPH + H+ (R04199, EC 1.17.1.8). Catalysed by 4-hydroxy-tetrahydrodipicolinate reductase: dapB.
(5) 2,3,4,5-Tetrahydrodipicolinate => N-Succinyl-2-L-amino-6-oxoheptanedioate. Succinyl-CoA + 2,3,4,5-Tetrahydrodipicolinate + H2O <=> CoA + N-Succinyl-2-L-amino-6-oxoheptanedioate (R04365, EC 2.3.1.117). Catalysed by 2,3,4,5-tetrahydropyridine-2,6-dicarboxylate N-succinyltransferase: dapD (C9F11_10725).
(6) N-Succinyl-2-L-amino-6-oxoheptanedioate => N-Succinyl-LL-2,6-diaminoheptanedioate. N-Succinyl-LL-2,6-diaminoheptanedioate + 2-Oxoglutarate <=> N-Succinyl-2-L-amino-6-oxoheptanedioate + L-Glutamate (R04475, EC 2.6.1.17). Catalysed by acetylornithine/N-succinyldiaminopimelate aminotransferase: argD1 (C9F11_08245), argD3 (C9F11_33540), patA3 (C9F11_42040); N-succinyldiaminopimelate aminotransferase: dapC (C9F11_22295).
(7) N-Succinyl-LL-2,6-diaminoheptanedioate => LL-2,6-Diaminoheptanedioate. N-Succinyl-LL-2,6-diaminoheptanedioate + H2O <=> Succinate + LL-2,6-Diaminoheptanedioate (R02734, EC 3.5.1.18). Catalysed by succinyl-diaminopimelate desuccinylase: dapE3 (C9F11_26540).
(8) LL-2,6-Diaminoheptanedioate <=> meso-2,6-Diaminoheptanedioate (R02735, EC 5.1.1.7). Catalysed by diaminopimelate epimerase: dapF (C9F11_29810).
(9) meso-2,6-Diaminoheptanedioate => L-Lysine. meso-2,6-Diaminoheptanedioate <=> L-Lysine + CO2 (R00451, EC 4.1.1.20). Catalysed by diaminopimelate decarboxylase: lysA1 (C9F11_03190), lysA2 (C9F11_06425), lysA3 (C9F11_16995), lysA4 (C9F11_27675).

Reaction sequence 3:
(1) 5-Phospho-alpha-D-ribose 1-diphosphate => 1-(5-Phospho-D-ribosyl)-ATP. 1-(5-Phospho-D-ribosyl)-ATP + Diphosphate <=> ATP + 5-Phospho-alpha-D-ribose 1-diphosphate (R01071, EC 2.4.2.17). Catalysed by ATP phosphoribosyltransferase: hisG (C9F11_07565).
(2) 1-(5-Phospho-D-ribosyl)-ATP => Phosphoribosyl-AMP. 1-(5-Phospho-D-ribosyl)-ATP + H2O <=> Phosphoribosyl-AMP + Diphosphate (R04035, EC 3.6.1.31). Catalysed by phosphoribosyl-ATP pyrophosphohydrolase: hisE (C9F11_07570).
(3) Phosphoribosyl-AMP => 5-(5-Phospho-D-ribosylaminoformimino)-1-(5-phosphoribosyl)-imidazole-4-carboxamide. Phosphoribosyl-AMP + H2O <=> 5-(5-Phospho-D-ribosylaminoformimino)-1-(5-phosphoribosyl)-imidazole-4-carboxamide (R04037, EC 3.5.4.19). Catalysed by phosphoribosyl-AMP cyclohydrolase: C9F11_11510.
(4) 5-(5-Phospho-D-ribosylaminoformimino)-1-(5-phosphoribosyl)-imidazole-4-carboxamide <=> N-(5'-Phospho-D-1'-ribulosylformimino)-5-amino-1-(5''-phospho-D-ribosyl)-4-imidazolecarboxamide (R04640, EC 5.3.1.16). Catalysed by phosphoribosyl isomerase A: priA2 (C9F11_11530).
(5) N-(5'-Phospho-D-1'-ribulosylformimino)-5-amino-1-(5''-phospho-D-ribosyl)-4-imidazolecarboxamide => D-erythro-1-(Imidazol-4-yl)glycerol 3-phosphate. N-(5'-Phospho-D-1'-ribulosylformimino)-5-amino-1-(5''-phospho-D-ribosyl)-4-imidazolecarboxamide + L-Glutamine <=> D-erythro-1-(Imidazol-4-yl)glycerol 3-phosphate + 1-(5'-Phosphoribosyl)-5-amino-4-imidazolecarboxamide + L-Glutamate (R04558, EC 4.3.2.10). Catalysed by imidazole glycerol-phosphate synthase subunit HisF: hisF (C9F11_11520); imidazole glycerol-phosphate synthase subunit HisH: hisH (C9F11_11535).
(6) D-erythro-1-(Imidazol-4-yl)glycerol 3-phosphate => 3-(Imidazol-4-yl)-2-oxopropyl phosphate. D-erythro-1-(Imidazol-4-yl)glycerol 3-phosphate <=> 3-(Imidazol-4-yl)-2-oxopropyl phosphate + H2O (R03457, EC 4.2.1.19). Catalysed by imidazoleglycerol-phosphate dehydratase: hisB (C9F11_11545).
(7) 3-(Imidazol-4-yl)-2-oxopropyl phosphate => L-Histidinol phosphate. L-Histidinol phosphate + 2-Oxoglutarate <=> 3-(Imidazol-4-yl)-2-oxopropyl phosphate + L-Glutamate (R03243, EC 2.6.1.9). Catalysed by histidinol-phosphate aminotransferase: hisC1 (C9F11_04455), cobD (C9F11_10475), hisC2 (C9F11_11550), pat2 (C9F11_20520), hisC3 (C9F11_45375).
(8) L-Histidinol phosphate => L-Histidinol. L-Histidinol phosphate + H2O <=> L-Histidinol + Orthophosphate (R03013, EC 3.1.3.15). Catalysed by histidinol-phosphatase: hisN (C9F11_26925).
(9) L-Histidinol => L-Histidinal. L-Histidinol + NAD+ <=> L-Histidinal + NADH + H+ (R03012, EC 1.1.1.23). Catalysed by histidinol dehydrogenase: hisD (C9F11_11555).
(10) L-Histidinal => L-Histidine. L-Histidinal + H2O + NAD+ <=> L-Histidine + NADH + H+ (R01163, EC 1.1.1.23). Catalysed by histidinol dehydrogenase: hisD.

Reaction sequence 4:
(1) Glycerone phosphate <=> D-Glyceraldehyde 3-phosphate. D-Glyceraldehyde 3-phosphate <=> Glycerone phosphate (R01015, EC 5.3.1.1). Catalysed by triosephosphate isomerase (TIM): tpiA (C9F11_10865).
(2) D-Glyceraldehyde 3-phosphate <=> 3-Phospho-D-glyceroyl phosphate. D-Glyceraldehyde 3-phosphate + Orthophosphate + NAD+ <=> 3-Phospho-D-glyceroyl phosphate + NADH + H+ (R01061, EC 1.2.1.12). Catalysed by glyceraldehyde 3-phosphate dehydrogenase (phosphorylating): gap1 (C9F11_10875), gap2 (C9F11_35670), gap3 (C9F11_39805).
(3) 3-Phospho-D-glyceroyl phosphate <=> 3-Phospho-D-glycerate. ATP + 3-Phospho-D-glycerate <=> ADP + 3-Phospho-D-glyceroyl phosphate (R01512, EC 2.7.2.3). Catalysed by phosphoglycerate kinase: pgk (C9F11_10870).
(4) 3-Phospho-D-glycerate <=> 2-Phospho-D-glycerate. 2-Phospho-D-glycerate <=> 3-Phospho-D-glycerate (R01518, EC 5.4.2.11). Catalysed by 2,3-bisphosphoglycerate-dependent phosphoglycerate mutase: gpmA (C9F11_19060).
(5) 2-Phospho-D-glycerate <=> Phosphoenolpyruvate. 2-Phospho-D-glycerate <=> Phosphoenolpyruvate + H2O (R00658, EC 4.2.1.11). Catalysed by enolase 1/2/3: eno1 (C9F11_17115), eno2 (C9F11_18250).
(6) Phosphoenolpyruvate => Pyruvate. ATP + Pyruvate <=> ADP + Phosphoenolpyruvate (R00200, EC 2.7.1.40). Catalysed by pyruvate kinase: pyk1 (C9F11_11295), pyk2 (C9F11_28065).

Reaction sequence 5:
(1) L-Aspartate => 4-Phospho-L-aspartate. Reaction R00480 (ask), as in step 1 of reaction sequence 2.
(2) 4-Phospho-L-aspartate => L-Aspartate 4-semialdehyde. Reaction R02291 (asd1, asd2), as in step 2 of reaction sequence 2.
(3) L-Aspartate 4-semialdehyde => L-Homoserine. L-Homoserine + NAD+ <=> L-Aspartate 4-semialdehyde + NADH + H+ (R01773, EC 1.1.1.3). Catalysed by homoserine dehydrogenase: hom (C9F11_27680). Alternatively: L-Homoserine + NADP+ <=> L-Aspartate 4-semialdehyde + NADPH + H+ (R01775, EC 1.1.1.3). Catalysed by homoserine dehydrogenase: hom.
(4) L-Homoserine => O-Phospho-L-homoserine. ATP + L-Homoserine <=> ADP + O-Phospho-L-homoserine (R01771, EC 2.7.1.39). Catalysed by homoserine kinase: thrB (C9F11_27690).
(5) O-Phospho-L-homoserine => L-Threonine. O-Phospho-L-homoserine + H2O <=> L-Threonine + Orthophosphate (R01466, EC 4.2.3.1). Catalysed by threonine synthase: thrC1 (C9F11_15165), thrC2 (C9F11_18815), thrC3 (C9F11_27685).

Reaction sequence 6:
(1) L-Glutamate => N-Acetyl-L-glutamate. Acetyl-CoA + L-Glutamate <=> CoA + N-Acetyl-L-glutamate (R00259, EC 2.3.1.1). Catalysed by amino-acid N-acetyltransferase: argA1 (C9F11_23385); glutamate N-acetyltransferase / amino-acid N-acetyltransferase: oat2 (C9F11_01020), argJ1 (C9F11_08255), argJ2 (C9F11_33530); N-acetylglutamate synthase: C9F11_26515.
(2) N-Acetyl-L-glutamate => N-Acetyl-L-glutamate 5-phosphate. ATP + N-Acetyl-L-glutamate <=> ADP + N-Acetyl-L-glutamate 5-phosphate (R02649, EC 2.7.2.8). Catalysed by acetylglutamate kinase: argB1 (C9F11_08250), argB2 (C9F11_33535), argB3 (C9F11_40060).
(3) N-Acetyl-L-glutamate 5-phosphate => N-Acetyl-L-glutamate 5-semialdehyde. N-Acetyl-L-glutamate 5-semialdehyde + Orthophosphate + NADP+ <=> N-Acetyl-L-glutamate 5-phosphate + NADPH + H+ (R03443, EC 1.2.1.38). Catalysed by N-acetyl-gamma-glutamyl-phosphate reductase: argC (C9F11_08260).
(4) N-Acetyl-L-glutamate 5-semialdehyde => N-Acetylornithine. N-Acetylornithine + 2-Oxoglutarate <=> N-Acetyl-L-glutamate 5-semialdehyde + L-Glutamate (R02283, EC 2.6.1.11). Catalysed by acetylornithine/N-succinyldiaminopimelate aminotransferase: argD1, argD3, patA3.
(5) N-Acetylornithine => L-Ornithine. N-Acetylornithine + L-Glutamate <=> L-Ornithine + N-Acetyl-L-glutamate (R02282, EC 2.3.1.35). Catalysed by glutamate N-acetyltransferase / amino-acid N-acetyltransferase: oat2, argJ1, argJ2.

Reaction sequence 7:
(1) D-Fructose 6-phosphate + D-Glyceraldehyde 3-phosphate <=> D-Erythrose 4-phosphate + D-Xylulose 5-phosphate (R01067, EC 2.2.1.1). Catalysed by transketolase: tkt1 (C9F11_10820), tkt2 (C9F11_32265), fas2 (C9F11_33485), tkt3 (C9F11_39120).
(2) D-Erythrose 4-phosphate + D-Fructose 6-phosphate <=> Sedoheptulose 7-phosphate + D-Glyceraldehyde 3-phosphate. Sedoheptulose 7-phosphate + D-Glyceraldehyde 3-phosphate <=> D-Erythrose 4-phosphate + D-Fructose 6-phosphate (R08575, EC 2.2.1.2). Catalysed by transaldolase: tal1 (C9F11_10825), tal4 (C9F11_39125).
(3) Sedoheptulose 7-phosphate + D-Glyceraldehyde 3-phosphate <=> D-Ribose 5-phosphate + D-Xylulose 5-phosphate (R01641, EC 2.2.1.1). Catalysed by transketolase: tkt1, tkt2, fas2, tkt3.
(4) D-Xylulose 5-phosphate <=> D-Ribulose 5-phosphate. D-Ribulose 5-phosphate <=> D-Xylulose 5-phosphate (R01529, EC 5.1.3.1). Catalysed by ribulose-phosphate 3-epimerase: rpe (C9F11_07695).
(5) D-Ribulose 5-phosphate <=> D-Ribose 5-phosphate. D-Ribose 5-phosphate <=> D-Ribulose 5-phosphate (R01056, EC 5.3.1.6). Catalysed by ribose 5-phosphate isomerase B: rpiB1 (C9F11_14720), rpiB2 (C9F11_45520).

Reaction sequence 8:
(1) 3-Phospho-D-glycerate <=> 3-Phosphonooxypyruvate. 3-Phospho-D-glycerate + NAD+ <=> 3-Phosphonooxypyruvate + NADH + H+ (R01513, EC 1.1.1.95). Catalysed by D-3-phosphoglycerate dehydrogenase / 2-oxoglutarate reductase: serA2 (C9F11_28590).
(2) 3-Phosphonooxypyruvate <=> O-Phospho-L-serine. O-Phospho-L-serine + 2-Oxoglutarate <=> 3-Phosphonooxypyruvate + L-Glutamate (R04173, EC 2.6.1.52). Catalysed by phosphoserine aminotransferase: serC (C9F11_18520).
(3) O-Phospho-L-serine => L-Serine. O-Phospho-L-serine + H2O <=> L-Serine + Orthophosphate (R00582, EC 3.1.3.3). Catalysed by phosphoserine phosphatase: serB (C9F11_09865).

Reaction sequence 9:
(1) Oxaloacetate + Acetyl-CoA => Citrate. Citrate + CoA <=> Acetyl-CoA + H2O + Oxaloacetate (R00351, EC 2.3.3.1). Catalysed by citrate synthase: gltA2 (C9F11_15220), citA1 (C9F11_18470), citA2 (C9F11_30030), citA3 (C9F11_30035).
(2) Citrate => Isocitrate. Citrate <=> cis-Aconitate + H2O (R01325, EC 4.2.1.3). Catalysed by aconitate hydratase A / 2-methylisocitrate dehydratase: acnA (C9F11_30475). Then: Isocitrate <=> cis-Aconitate + H2O (R01900, EC 4.2.1.3). Catalysed by aconitate hydratase A / 2-methylisocitrate dehydratase: acnA. Alternatively: Citrate <=> Isocitrate (R01324, EC 4.2.1.3). Catalysed by aconitate hydratase A / 2-methylisocitrate dehydratase: acnA.
(3) Isocitrate => 2-Oxoglutarate. Isocitrate + NADP+ <=> Oxalosuccinate + NADPH + H+ (R01899, EC 1.1.1.42). Catalysed by isocitrate dehydrogenase: icd (C9F11_08265). Then: Oxalosuccinate <=> 2-Oxoglutarate + CO2 (R00268, EC 1.1.1.42). Catalysed by isocitrate dehydrogenase: icd. Alternatively: Isocitrate + NADP+ <=> 2-Oxoglutarate + CO2 + NADPH + H+ (R00267, EC 1.1.1.42). Catalysed by isocitrate dehydrogenase: icd.

Reaction sequence 10:
(1) L-Glutamate => L-Glutamyl 5-phosphate. ATP + L-Glutamate <=> ADP + L-Glutamyl 5-phosphate (R00239, EC 2.7.2.11). Catalysed by glutamate 5-kinase: proB (C9F11_14500).
(2) L-Glutamyl 5-phosphate => L-Glutamate 5-semialdehyde. L-Glutamate 5-semialdehyde + Orthophosphate + NADP+ <=> L-Glutamyl 5-phosphate + NADPH + H+ (R03313, EC 1.2.1.41). Catalysed by glutamate-5-semialdehyde dehydrogenase: proA1 (C9F11_14490), proA2 (C9F11_42045).
(3) L-Glutamate 5-semialdehyde => (S)-1-Pyrroline-5-carboxylate. L-Glutamate 5-semialdehyde <=> (S)-1-Pyrroline-5-carboxylate + H2O (R03314). Non-enzymatic.
(4) (S)-1-Pyrroline-5-carboxylate => L-Proline. L-Proline + NADP+ <=> (S)-1-Pyrroline-5-carboxylate + NADPH + H+ (R01251, EC 1.5.1.2). Catalysed by pyrroline-5-carboxylate reductase: proC (C9F11_23540).

Reaction sequence 11:
(1) Carbamoyl phosphate + L-Ornithine => L-Citrulline. Carbamoyl phosphate + L-Ornithine <=> Orthophosphate + L-Citrulline (R01398, EC 2.1.3.3). Catalysed by ornithine carbamoyltransferase: argF1 (C9F11_06620), argF2 (C9F11_30425).
(2) L-Citrulline + L-Aspartate => N-(L-Arginino)succinate. ATP + L-Citrulline + L-Aspartate <=> AMP + Diphosphate + N-(L-Arginino)succinate (R01954, EC 6.3.4.5). Catalysed by argininosuccinate synthase: argG (C9F11_08230).
(3) N-(L-Arginino)succinate => L-Arginine + Fumarate. N-(L-Arginino)succinate <=> Fumarate + L-Arginine (R01086, EC 4.3.2.1). Catalysed by argininosuccinate lyase: argH (C9F11_08225).

Reaction sequence 12:
(1) L-Serine + L-Homocysteine => L-Cystathionine. L-Serine + L-Homocysteine <=> L-Cystathionine + H2O (R01290, EC 4.2.1.22). Catalysed by cystathionine beta-synthase: cbs (C9F11_17035).
(2) L-Cystathionine => L-Cysteine. L-Cystathionine + H2O <=> L-Cysteine + Ammonia + 2-Oxobutanoate (R01001, EC 4.4.1.1). Catalysed by cystathionine gamma-lyase: metC (C9F11_20580).

Reaction sequence 13 (genes listed for only part of it):
(1) L-Aspartate => 4-Phospho-L-aspartate. Reaction R00480 (ask), as in step 1 of reaction sequence 2.
(2) 4-Phospho-L-aspartate => L-Aspartate 4-semialdehyde. Reaction R02291 (asd1, asd2), as in step 2 of reaction sequence 2.
(3) L-Aspartate 4-semialdehyde => L-Homoserine. Reaction R01773 (hom), as in step 3 of reaction sequence 5. Alternatively: Reaction R01775 (hom), as in step 3 of reaction sequence 5.
(4) L-Homoserine => O-Succinyl-L-homoserine. Reaction R01777. No gene is listed for this step.
(5) O-Succinyl-L-homoserine => L-Cystathionine. O-Succinyl-L-homoserine + L-Cysteine <=> L-Cystathionine + Succinate (R03260, EC 2.5.1.48). Catalysed by cystathionine gamma-synthase: metB (C9F11_25910).
(6) From the product of step 3: L-Homoserine => O-Phospho-L-homoserine. Reaction R01771 (thrB), as in step 4 of reaction sequence 5.
(7) O-Phospho-L-homoserine => L-Cystathionine. Reaction R13363. No gene is listed for this step.
(8) L-Cystathionine => L-Homocysteine. L-Cystathionine + H2O <=> L-Homocysteine + Ammonia + Pyruvate (R01286, EC 4.4.1.13). Catalysed by cysteine-S-conjugate beta-lyase: patB (C9F11_22330).
(9) L-Homocysteine => L-Methionine. 5-Methyltetrahydrofolate + L-Homocysteine <=> Tetrahydrofolate + L-Methionine (R00946, EC 2.1.1.13). Catalysed by 5-methyltetrahydrofolate--homocysteine methyltransferase: metH (C9F11_08660). Alternatively: 5-Methyltetrahydropteroyltri-L-glutamate + L-Homocysteine <=> Tetrahydropteroyltri-L-glutamate + L-Methionine (R04405, EC 2.1.1.14). Catalysed by 5-methyltetrahydropteroyltriglutamate--homocysteine methyltransferase: metE (C9F11_36795).

Reaction sequence 14:
(1) Chorismate => Anthranilate. Chorismate + Ammonia <=> Anthranilate + Pyruvate + H2O (R00985, EC 4.1.3.27). Catalysed by anthranilate synthase component I: trpE1 (C9F11_11505). Alternatively: Chorismate + L-Glutamine <=> Anthranilate + Pyruvate + L-Glutamate (R00986, EC 4.1.3.27). Catalysed by anthranilate synthase component I: trpE1.
(2) Anthranilate => N-(5-Phospho-D-ribosyl)anthranilate. N-(5-Phospho-D-ribosyl)anthranilate + Diphosphate <=> Anthranilate + 5-Phospho-alpha-D-ribose 1-diphosphate (R01073, EC 2.4.2.18). Catalysed by anthranilate phosphoribosyltransferase: trpD (C9F11_12055).
(3) N-(5-Phospho-D-ribosyl)anthranilate <=> 1-(2-Carboxyphenylamino)-1-deoxy-D-ribulose 5-phosphate (R03509, EC 5.3.1.24). Catalysed by phosphoribosyl isomerase A: priA2.
(4) 1-(2-Carboxyphenylamino)-1-deoxy-D-ribulose 5-phosphate => Indoleglycerol phosphate. 1-(2-Carboxyphenylamino)-1-deoxy-D-ribulose 5-phosphate <=> Indoleglycerol phosphate + CO2 + H2O (R03508, EC 4.1.1.48). Catalysed by indole-3-glycerol phosphate synthase: trpC (C9F11_11485).
(5) Indoleglycerol phosphate => L-Tryptophan. L-Serine + Indoleglycerol phosphate <=> L-Tryptophan + D-Glyceraldehyde 3-phosphate + H2O (R02722, EC 4.2.1.20). Catalysed by tryptophan synthase alpha chain: trpA (C9F11_11475); tryptophan synthase beta chain: trpB1 (C9F11_11480); tryptophan synthase beta chain: trpB2 (C9F11_36095).

Reaction sequence 15 (genes listed for only part of it):
(1) Phosphoenolpyruvate + D-Erythrose 4-phosphate => 2-Dehydro-3-deoxy-D-arabino-heptonate 7-phosphate. Phosphoenolpyruvate + D-Erythrose 4-phosphate + H2O <=> 2-Dehydro-3-deoxy-D-arabino-heptonate 7-phosphate + Orthophosphate (R01826, EC 2.5.1.54). Catalysed by 3-deoxy-7-phosphoheptulonate synthase: aroH1 (C9F11_00335), aroH2 (C9F11_11885), aroH3 (C9F11_42345); 3-deoxy-7-phosphoheptulonate synthase: aroF (C9F11_33830).
(2) 2-Dehydro-3-deoxy-D-arabino-heptonate 7-phosphate => 3-Dehydroquinate. 2-Dehydro-3-deoxy-D-arabino-heptonate 7-phosphate <=> 3-Dehydroquinate + Orthophosphate (R03083, EC 4.2.3.4). Catalysed by 3-dehydroquinate synthase: aroB1 (C9F11_07820).
(3) 3-Dehydroquinate => 3-Dehydroshikimate. 3-Dehydroquinate <=> 3-Dehydroshikimate + H2O (R03084, EC 4.2.1.10). Catalysed by 3-dehydroquinate dehydratase II: aroQ (C9F11_10955).
(4) 3-Dehydroshikimate => Shikimate. Reaction R02413. No gene is listed for this step.
(5) Shikimate => Shikimate 3-phosphate. ATP + Shikimate <=> ADP + Shikimate 3-phosphate (R02412, EC 2.7.1.71). Catalysed by shikimate kinase: aroK (C9F11_07825).
(6) Shikimate 3-phosphate => 5-O-(1-Carboxyvinyl)-3-phosphoshikimate. Reaction R03460. No gene is listed for this step.
(7) 5-O-(1-Carboxyvinyl)-3-phosphoshikimate => Chorismate. 5-O-(1-Carboxyvinyl)-3-phosphoshikimate <=> Chorismate + Orthophosphate (R01714, EC 4.2.3.5). Catalysed by chorismate synthase: aroC (C9F11_07830).

Reaction sequence 16:
(1) Chorismate <=> Prephenate (R01715, EC 5.4.99.5). Catalysed by chorismate mutase: tyrA (C9F11_11335); chorismate mutase: C9F11_25000, C9F11_39860.
(2) Prephenate => Phenylpyruvate. Prephenate <=> Phenylpyruvate + H2O + CO2 (R01373, EC 4.2.1.51, 4.2.1.91). Catalysed by cyclohexadienyl dehydratase: pheC (C9F11_36935); prephenate dehydratase: pheA (C9F11_20415).
(3) Phenylpyruvate => L-Phenylalanine. L-Phenylalanine + 2-Oxoglutarate <=> Phenylpyruvate + L-Glutamate (R00694, EC 2.6.1.1, 2.6.1.9). Catalysed by aspartate aminotransferase: C9F11_24540; histidinol-phosphate aminotransferase: hisC1, cobD, hisC2, pat2, hisC3.

Reaction sequence 17:
(1) Chorismate => Prephenate. Reaction R01715 (tyrA, C9F11_25000, C9F11_39860), as in step 1 of reaction sequence 16.
(2) Prephenate => 3-(4-Hydroxyphenyl)pyruvate. Prephenate + NAD+ <=> 3-(4-Hydroxyphenyl)pyruvate + CO2 + NADH + H+ (R01728, EC 1.3.1.12). Catalysed by prephenate dehydrogenase: C9F11_05645, C9F11_09605, C9F11_35000.
(3) 3-(4-Hydroxyphenyl)pyruvate => L-Tyrosine. L-Tyrosine + 2-Oxoglutarate <=> 3-(4-Hydroxyphenyl)pyruvate + L-Glutamate (R00734, EC 2.6.1.1, 2.6.1.9). Catalysed by aspartate aminotransferase: C9F11_24540; histidinol-phosphate aminotransferase: hisC1, cobD, hisC2, pat2, hisC3.

Reaction sequence 18 (genes listed for only part of it):
(1) Pyruvate => (R)-2-Methylmalate. Reaction R07399. No gene is listed for this step.
(2) (R)-2-Methylmalate => 2-Methylmaleate. (R)-2-Methylmalate <=> 2-Methylmaleate + H2O (R03896, EC 4.2.1.35). Catalysed by 3-isopropylmalate/(R)-2-methylmalate dehydratase large subunit: leuC (C9F11_28875); 3-isopropylmalate/(R)-2-methylmalate dehydratase small subunit: leuD (C9F11_28880).
(3) 2-Methylmaleate => D-erythro-3-Methylmalate. 2-Methylmaleate + H2O <=> D-erythro-3-Methylmalate (R03898, EC 4.2.1.35). Catalysed by 3-isopropylmalate/(R)-2-methylmalate dehydratase large subunit: leuC; 3-isopropylmalate/(R)-2-methylmalate dehydratase small subunit: leuD.
(4) D-erythro-3-Methylmalate => 2-Oxobutanoate. 2-Oxobutanoate + CO2 + NADH + H+ <=> D-erythro-3-Methylmalate + NAD+ (R00994, EC 1.1.1.85). Catalysed by 3-isopropylmalate dehydrogenase: leuB (C9F11_28675).

Reaction sequence 19 (genes listed for only part of it):
(1) D-Ribulose 5-phosphate + Formaldehyde <=> D-arabino-Hex-3-ulose 6-phosphate. Reaction R05338. No gene is listed for this step.
(2) D-arabino-Hex-3-ulose 6-phosphate <=> D-Fructose 6-phosphate. Reaction R05339. No gene is listed for this step.
(3) D-Fructose 6-phosphate <=> D-Fructose 1,6-bisphosphate. ATP + D-Fructose 6-phosphate <=> ADP + D-Fructose 1,6-bisphosphate (R00756, EC 2.7.1.11). Catalysed by ATP-dependent phosphofructokinase / diphosphate-dependent phosphofructokinase: pfp (C9F11_06075), pfkA1 (C9F11_11910), pfkA2 (C9F11_28080).
(4) D-Fructose 1,6-bisphosphate <=> D-Glyceraldehyde 3-phosphate. D-Fructose 1,6-bisphosphate <=> Glycerone phosphate + D-Glyceraldehyde 3-phosphate (R01068, EC 4.1.2.13). Catalysed by fructose-bisphosphate aldolase, class II: kbaY (C9F11_18865), fba (C9F11_22325).

Further reactions:
* L-Threonine => 2-Oxobutanoate. L-Threonine <=> 2-Oxobutanoate + Ammonia (R00996, EC 4.3.1.19). Catalysed by threonine dehydratase: tdcB2 (C9F11_25930).
* L-Methionine => S-Adenosyl-L-methionine. Orthophosphate + Diphosphate + S-Adenosyl-L-methionine <=> ATP + L-Methionine + H2O (R00177, EC 2.5.1.6). Catalysed by S-adenosylmethionine synthetase: metK (C9F11_07725).
* L-Arginine => L-Ornithine + Urea. L-Arginine + H2O <=> L-Ornithine + Urea (R00551, EC 3.5.3.1). Catalysed by arginase: arg (C9F11_32235).
* L-Arogenate => L-Phenylalanine. L-Arogenate <=> L-Phenylalanine + H2O + CO2 (R00691, EC 4.2.1.51, 4.2.1.91). Catalysed by cyclohexadienyl dehydratase: pheC; prephenate dehydratase: pheA.
* O-Acetyl-L-serine + Hydrogen sulfide => L-Cysteine. O-Acetyl-L-serine + Hydrogen sulfide <=> L-Cysteine + Acetate (R00897, EC 2.5.1.47). Catalysed by cysteine synthase: cysK2 (C9F11_38610).
* D-Ribose 5-phosphate => 5-Phospho-alpha-D-ribose 1-diphosphate. ATP + D-Ribose 5-phosphate <=> AMP + 5-Phospho-alpha-D-ribose 1-diphosphate (R01049, EC 2.7.6.1). Catalysed by ribose-phosphate pyrophosphokinase: prs (C9F11_17265).
* L-Aspartate 4-semialdehyde => L-2,4-Diaminobutanoate. L-Glutamate + L-Aspartate 4-semialdehyde <=> 2-Oxoglutarate + L-2,4-Diaminobutanoate (R06977, EC 2.6.1.76). Catalysed by diaminobutyrate-2-oxoglutarate transaminase: ectB (C9F11_10500), dat2 (C9F11_29840).
* 3-Methyl-2-oxobutanoic acid => alpha-Isopropylmalate. alpha-Isopropylmalate + CoA <=> Acetyl-CoA + 3-Methyl-2-oxobutanoic acid + H2O (R01213, EC 2.3.3.13). Catalysed by 2-isopropylmalate synthase: leuA1 (C9F11_14180), leuA2 (C9F11_28740).
* alpha-Isopropylmalate => (2R,3S)-3-Isopropylmalate. (2R,3S)-3-Isopropylmalate <=> alpha-Isopropylmalate (R10170, EC 4.2.1.33). Catalysed by 3-isopropylmalate/(R)-2-methylmalate dehydratase large subunit: leuC; 3-isopropylmalate/(R)-2-methylmalate dehydratase small subunit: leuD.
* (2R,3S)-3-Isopropylmalate => 4-Methyl-2-oxopentanoate. (2R,3S)-3-Isopropylmalate + NAD+ <=> 4-Methyl-2-oxopentanoate + CO2 + NADH + H+ (R10052, EC 1.1.1.85). Catalysed by 3-isopropylmalate dehydrogenase: leuB.
* L-Aspartate <=> Oxaloacetate. L-Aspartate + 2-Oxoglutarate <=> Oxaloacetate + L-Glutamate (R00355, EC 2.6.1.1). Catalysed by aspartate aminotransferase: C9F11_24540.
* L-Aspartate => L-Asparagine. ATP + L-Aspartate + L-Glutamine + H2O <=> AMP + Diphosphate + L-Asparagine + L-Glutamate (R00578, EC 6.3.5.4). Catalysed by asparagine synthase (glutamine-hydrolysing): asnB (C9F11_00620), asnO1 (C9F11_01195), asnO2 (C9F11_01900), asnO3 (C9F11_05995), asnO4 (C9F11_36305), C9F11_39825, C9F11_43205.
* L-Glutamate => L-Glutamine. ATP + L-Glutamate + Ammonia <=> ADP + Orthophosphate + L-Glutamine (R00253, EC 6.3.1.2). Catalysed by glutamine synthetase: glnA1 (C9F11_08425), glnA2 (C9F11_12300), glnII (C9F11_12435), glnA3 (C9F11_12550).
* L-Glutamine => L-Glutamate. 2 L-Glutamate + NADP+ <=> L-Glutamine + 2-Oxoglutarate + NADPH + H+ (R00114, EC 1.4.1.13). Catalysed by glutamate synthase (NADPH) large chain: gltB3 (C9F11_11425); glutamate synthase (NADPH) small chain: gltB1 (C9F11_11055), gltB2 (C9F11_11420).
* L-Threonine <=> Glycine. L-Threonine <=> Glycine + Acetaldehyde (R00751, EC 4.1.2.48). Catalysed by threonine aldolase: ltaE2 (C9F11_37090).
* Glycine <=> L-Serine. 5,10-Methylenetetrahydrofolate + Glycine + H2O <=> Tetrahydrofolate + L-Serine (R00945, EC 2.1.2.1). Catalysed by glycine hydroxymethyltransferase: glyA1 (C9F11_25380), glyA2 (C9F11_27735), glyA3 (C9F11_28325).
* L-Serine => Pyruvate. L-Serine <=> Pyruvate + Ammonia (R00220, EC 4.3.1.17, 4.3.1.19). Catalysed by L-serine dehydratase: sdaA (C9F11_28320); threonine dehydratase: tdcB2.
* 2-Oxoglutarate <=> L-Glutamate. L-Alanine + 2-Oxoglutarate <=> Pyruvate + L-Glutamate (R00258, EC 2.6.1.2). Catalysed by alanine-synthesizing transaminase: alaA1 (C9F11_26010), alaA2 (C9F11_31780).
* (S)-1-Pyrroline-5-carboxylate => L-Proline. L-Proline + NAD+ <=> (S)-1-Pyrroline-5-carboxylate + NADH + H+ (R01248, EC 1.5.1.2). Catalysed by pyrroline-5-carboxylate reductase: proC.
* O-Phospho-L-serine => L-Cysteine. O-Phospho-L-serine + Hydrogen sulfide <=> L-Cysteine + Orthophosphate (R07274, EC 2.5.1.47). Catalysed by cysteine synthase: cysK2.
* L-Histidinol => L-Histidine. L-Histidinol + 2 NAD+ + H2O <=> L-Histidine + 2 NADH + 2 H+ (R01158, EC 1.1.1.23). Catalysed by histidinol dehydrogenase: hisD.
* L-Leucine <=> 4-Methyl-2-oxopentanoate. L-Leucine + 2-Oxoglutarate <=> 4-Methyl-2-oxopentanoate + L-Glutamate (R01090, EC 2.6.1.42). Catalysed by branched-chain amino acid aminotransferase: dat1, ilvE1, ilvE2.

This pathway is Biosynthesis of amino acids - Streptomyces sp. YIM 121038.
KEGG pathway styi01230
Class: Pathway map

This map presents a modular architecture of the biosynthesis pathways of twenty amino acids, which may be viewed as consisting of the core part and its extensions. The core part is the KEGG module for conversion of three-carbon compounds from glyceraldehyde-3P to pyruvate, together with the pathways around serine and glycine. This KEGG module is the most conserved one in the KEGG MODULE database and is found in almost all the completely sequenced genomes. The extensions are the pathways containing the reaction modules RM001, RM033, RM032, and RM002 for biosynthesis of branched-chain amino acids (left) and basic amino acids (bottom), and the pathways for biosynthesis of histidine and aromatic amino acids (top right). It is interesting to note that the so-called essential amino acids that cannot be synthesized in human and other organisms generally appear in these extensions. Furthermore, the bottom extension of basic amino acids appears to be most divergent containing multiple pathways for lysine biosynthesis and multiple gene sets for arginine biosynthesis.

Modules complete in this genome:
* Valine/isoleucine biosynthesis, pyruvate => valine / 2-oxobutanoate => isoleucine (M00019)
* Serine biosynthesis, glycerate-3P => serine (M00020)
* Histidine biosynthesis, PRPP => histidine (M00026)
* Ornithine biosynthesis, glutamate => ornithine (M00028)
* Ectoine biosynthesis, aspartate => ectoine (M00033)
* Cysteine biosynthesis, homocysteine + serine => cysteine (M00338)
* Citrate cycle, first carbon oxidation, oxaloacetate => 2-oxoglutarate (M00010)
* Glycolysis, core module involving three-carbon compounds (M00002)
* PRPP biosynthesis, ribose-5P => PRPP (M00005)
* Pentose phosphate pathway, non-oxidative phase, fructose-6P => ribose-5P (M00007)
* Proline biosynthesis, glutamate => proline (M00015)
* Lysine biosynthesis, succinyl-DAP pathway, aspartate => lysine (M00016)
* Threonine biosynthesis, aspartate => homoserine => threonine (M00018)
* Isoleucine biosynthesis, threonine => 2-oxobutanoate => isoleucine (M00570)
* Leucine biosynthesis, 2-oxoisovalerate => 2-oxoisocaproate (M00432)
* Arginine biosynthesis, ornithine => arginine (M00844)
